# Nucleotide excision repair - Synechococcus sp. NB0720_010
KEGG pathway syno03420
Organism: Synechococcus sp. NB0720_010 (Prokaryotes > Bacteria > Cyanobacteriota > Synechococcus)
Derived from the reference map by orthology, which does not show that the pathway is active here.
Only part of this genome's gene assignments is listed here.
Class: Genetic Information Processing > Replication and repair

[Genes]
  ligA (LY254_09055): DNA ligase (NAD+) [K01972; EC 6.5.1.2]
  polA (LY254_11895): DNA polymerase I [K02335; EC 2.7.7.7]
  uvrA (LY254_07835): excinuclease ABC subunit A [K03701]
  uvrB (LY254_08575): excinuclease ABC subunit B [K03702]
  uvrC (LY254_01790): excinuclease ABC subunit C [K03703]
  mfd (LY254_02830): transcription-repair coupling factor (superfamily II helicase) [K03723; EC 5.6.2.4]
